Cardiolipin Biosynthesis CL(a-13:0/i-15:0/i-15:0/21:0) (SMP0396327)

Organism: Homo sapiens
Category: Metabolite Pathway / Metabolic

Summary
Cardiolipin (CL) is an important component of the inner mitochondrial membrane where it constitutes about 20% of the total lipid composition. It is essential for the optimal function of numerous enzymes that are involved in mitochondrial energy metabolism (Wikipedia). Cardiolipin biosynthesis occurs mainly in the mitochondria, but there also exists an alternative synthesis route for CDP-diacylglycerol that takes place in the endoplasmic reticulum. This second route may supplement this pathway. All membrane-localized enzymes are coloured dark green in the image. First, dihydroxyacetone phosphate (or glycerone phosphate) from glycolysis is used by the cytosolic enzyme glycerol-3-phosphate dehydrogenase [NAD(+)] to synthesize sn-glycerol 3-phosphate. Second, the mitochondrial outer membrane enzyme glycerol-3-phosphate acyltransferase esterifies an acyl-group to the sn-1 position of sn-glycerol 3-phosphate to form 1-acyl-sn-glycerol 3-phosphate (lysophosphatidic acid or LPA). Third, the enzyme 1-acyl-sn-glycerol-3-phosphate acyltransferase converts LPA into phosphatidic acid (PA or 1,2-diacyl-sn-glycerol 3-phosphate) by esterifying an acyl-group to the sn-2 position of the glycerol backbone. PA is then transferred to the inner mitochondrial membrane to continue cardiolipin synthesis. Fourth, magnesium-dependent phosphatidate cytidylyltransferase catalyzes the conversion of PA into CDP-diacylglycerol. Fifth, CDP-diacylglycerol--glycerol-3-phosphate 3-phosphatidyltransferase synthesizes phosphatidylglycerophosphate (PGP). Sixth, phosphatidylglycerophosphatase and protein-tyrosine phosphatase dephosphorylates PGP to form phosphatidylglycerol (PG). Last, cardiolipin synthase catalyzes the synthesis of cardiolipin by transferring a phosphatidyl group from a second CDP-diacylglycerol to PG. It requires a divalent metal cation cofactor.

Reactions among these elements
1. Dihydroxyacetone phosphate + NADH => Glycerol 3-phosphate + NAD; catalyst: Glycerol-3-phosphate dehydrogenase [NAD(+)], cytoplasmic (GPD1)
2. Anteisotridecanoyl-CoA + Glycerol 3-phosphate => Coenzyme A + LysoPA(a-13:0/0:0); catalyst: Glycerol-3-phosphate acyltransferase (GPAM)
3. LysoPA(a-13:0/0:0) + Isopentadecanoyl-CoA => PA(a-13:0/i-15:0) + Coenzyme A; catalyst: 1-Acyl-sn-glycerol-3-phosphate acyltransferase epsilon (AGPAT5)
4. Cytidine triphosphate + PA(a-13:0/i-15:0) => Pyrophosphate + CDP-DG(a-13:0/i-15:0); catalyst: Phosphatidate cytidylyltransferase 2 (CDS2)
5. CDP-DG(a-13:0/i-15:0) + Glycerol 3-phosphate => PGP(a-13:0/i-15:0) + Cytidine monophosphate; catalyst: CDP-diacylglycerol--glycerol-3-phosphate 3-phosphatidyltransferase, mitochondrial (PGS1)

Proteins
Glycerol-3-phosphate dehydrogenase [NAD(+)], cytoplasmic (GPD1, P21695); 1-Acyl-sn-glycerol-3-phosphate acyltransferase epsilon (AGPAT5, Q9NUQ2); Phosphatidate cytidylyltransferase 2 (CDS2, O95674); CDP-diacylglycerol--glycerol-3-phosphate 3-phosphatidyltransferase, mitochondrial (PGS1, Q32NB8); Phosphatidylglycerophosphatase and protein-tyrosine phosphatase 1 (PTPMT1, Q8WUK0); Cardiolipin synthase (CRLS1, Q9UJA2); Glycerol-3-phosphate acyltransferase

Genes in the diagram
GPAM

Metabolites
Anteisotridecanoyl-CoA; CDP-DG(a-13:0/i-15:0); Coenzyme A; Cytidine monophosphate; Cytidine triphosphate; Dihydroxyacetone phosphate; Glycerol 3-phosphate; Hydrogen Ion; Isopentadecanoyl-CoA; LysoPA(a-13:0/0:0); NAD; NADH; PA(a-13:0/i-15:0); PG(16:0/16:0); PGP(a-13:0/i-15:0); Phosphate; Pyrophosphate; Water

References
PMID 16678169, PMID 21173190, PMID 22409430, PMID 16460752, PMID 24549054, PMID 7772607, PMID 14702039, PMID 17974005